modelPP_hLF (edkerk/pcSecYeastSpecies): Reactions with no subsystem (part 58 of 115)
Organism: Komagataella phaffii GS115
18092 reactions and 849 genes.

11743. PAS_chr2-1_0419_OG_M1_M8_COPII_TransM_ERGL1B_sec_Sec12p_Sar1p_Sec23p_Sec24p_Bet1p_Bos1p_complex Pre budding complex forming for soluble proteins
   H2O + GTP + PAS_chr2-1_0419_OG_M1_M8 -> Phosphate + H+ + GDP + PAS_chr2-1_0419_OG_M1_M8_COP_coated  (endoplasmic reticulum)

11744. PAS_chr2-1_0419_OG_M1_M8_COPII_TransM_ERGL1B_sec_Sec12p_Sar1p_Shl23p_Lst1p_Bet1p_Bos1p_complex Pre budding complex forming for soluble proteins
   H2O + GTP + PAS_chr2-1_0419_OG_M1_M8 -> Phosphate + H+ + GDP + PAS_chr2-1_0419_OG_M1_M8_COP_coated  (endoplasmic reticulum)

11745. PAS chr2-1 0419 OG M1 M9 ERAD misfold sec Kar2p complex
   9 ATP + 9 H2O + PAS_chr2-1_0419_OG_M1_M9 -> 9 ADP + 9 Phosphate + 9 H+ + PAS_chr2-1_0419_OG_M1_M9_misf  (endoplasmic reticulum)

11746. PAS chr2-1 0419 OG M1 M9 ERAD2B
   PAS_chr2-1_0419_OG_M1_M9_misf -> PAS_chr2-1_0419_OG_M1_M9_misf_G1  (endoplasmic reticulum)

11747. PAS_chr2-1_0419_OG_M1_M9_ER demanosylation_s_ERAD3A_sec_Mns1p_complex
   2 H2O + PAS_chr2-1_0419_OG_M1_M9_misf_G1 -> 2 D-Mannose + PAS_chr2-1_0419_OG_M1_M9_misf_G2  (endoplasmic reticulum)

11748. PAS_chr2-1_0419_OG_M1_M9_ERNG_FL_NG_Htm1p_Pdi1P complex ER demanosylation
   2 H2O + PAS_chr2-1_0419_OG_M1_M9_misf_G2 -> 2 D-Mannose + PAS_chr2-1_0419_OG_M1_M9_misf_G3  (endoplasmic reticulum)

11749. PAS chr2-1 0419 OG M1 M9 GPImisfoldII
   PAS_chr2-1_0419_OG_M1_M9_misf_G3 -> PAS_chr2-1_0419_OG_M1_M9_misf_G4  (endoplasmic reticulum)

11750. PAS_chr2-1_0419_OG_M1_M9_Survaliancecplx formation of misfoled protein_Yos9p_Hrd3p_Hrd1p_Usa1p_Der1p
   PAS_chr2-1_0419_OG_M1_M9_misf_G4 -> PAS_chr2-1_0419_OG_M1_M9_misf_G5  (endoplasmic reticulum)

11751. PAS chr2-1 0419 OG M1 M9 cycle accumulation
   PAS_chr2-1_0419_OG_M1_M9_misf -> PAS_chr2-1_0419_OG_M1_M9_misf2  (endoplasmic reticulum)

11752. PAS chr2-1 0419 OG M1 M9 cycle accumulation sec acc kar2p complex
   90 ATP + 90 H2O + PAS_chr2-1_0419_OG_M1_M9_misf2 -> 90 ADP + 90 Phosphate + 90 H+ + PAS_chr2-1_0419_OG_M1_M9_misfolding_acc  (endoplasmic reticulum)

11753. PAS_chr2-1_0422 folding into c
   PAS_chr2-1_0422_peptide -> PAS_chr2-1_0422_folding  (cytoplasm)

11754. PAS_chr2-1_0422 Misfolding
   PAS_chr2-1_0422_folding -> PAS_chr2-1_0422_misfolding  (cytoplasm)

11755. PAS_chr2-1_0422 Misfolding
   PAS_chr2-1_0422_misfolding -> PAS_chr2-1_0422_subunit  (cytoplasm)

11756. r_PAS_chr2-1_0422_subunit_degradation
   227 H2O + 227 ATP + PAS_chr2-1_0422_subunit -> 227 H+ + 227 Phosphate + 6 L-Glutamine + 19 L-Glutamate + 227 ADP + 3 L-Methionine + 9 L-Serine + 6 L-Alanine + 16 L-Aspartate + 10 Glycine + 5 L-Asparagine + 11 L-Arginine + 2 L-Tryptophan + 9 L-Phenylalanine + 15 L-Lysine + 11 L-Tyrosine + 5 L-Threonine + L-Cysteine + 17 L-Leucine + 6 L-Histidine + 10 L-Valine + 6 L-Proline + 9 L-Isoleucine  (cytoplasm)

11757. PAS_chr2-1_0423_Post_translation_PSTA_sec_RAC_complex
   PAS_chr2-1_0423_peptide -> PAS_chr2-1_0423_translocate_1  (cytoplasm)

11758. PAS_chr2-1_0423_Post_translation_PSTA_sec_Ssa1_Ydj1_Snl1_complex
   H2O + ATP + PAS_chr2-1_0423_translocate_1 -> H+ + Phosphate + ADP + PAS_chr2-1_0423_translocate_2  (cytoplasm)

11759. PAS_chr2-1_0423_Post_translation_PSTA_sec_SEC61SEC63C_complex
   PAS_chr2-1_0423_translocate_2 -> PAS_chr2-1_0423_translocate_3  (cytoplasm)

11760. PAS_chr2-1_0424 folding into c
   PAS_chr2-1_0424_peptide -> PAS_chr2-1_0424_folding  (cytoplasm)

11761. PAS_chr2-1_0424 Misfolding
   PAS_chr2-1_0424_folding -> PAS_chr2-1_0424_misfolding  (cytoplasm)

11762. PAS_chr2-1_0424 Misfolding
   PAS_chr2-1_0424_misfolding -> PAS_chr2-1_0424_subunit  (cytoplasm)

11763. r_PAS_chr2-1_0424_subunit_degradation
   1281 H2O + 1281 ATP + PAS_chr2-1_0424_subunit -> 1281 H+ + 1281 Phosphate + 38 L-Glutamine + 67 L-Glutamate + 1281 ADP + 18 L-Methionine + 76 L-Serine + 40 L-Alanine + 55 L-Aspartate + 56 Glycine + 75 L-Asparagine + 42 L-Arginine + 11 L-Tryptophan + 50 L-Phenylalanine + 78 L-Lysine + 43 L-Tyrosine + 55 L-Threonine + 13 L-Cysteine + 90 L-Leucine + 26 L-Histidine + 55 L-Valine + 27 L-Proline + 72 L-Isoleucine  (cytoplasm)

11764. PAS_chr2-1_0437 folding into c
   PAS_chr2-1_0437_peptide -> PAS_chr2-1_0437_folding  (cytoplasm)

11765. PAS_chr2-1_0437 Misfolding
   PAS_chr2-1_0437_folding -> PAS_chr2-1_0437_misfolding  (cytoplasm)

11766. PAS_chr2-1_0437 Misfolding
   PAS_chr2-1_0437_misfolding -> PAS_chr2-1_0437_subunit  (cytoplasm)

11767. r_PAS_chr2-1_0437_subunit_degradation
   432 H2O + 432 ATP + PAS_chr2-1_0437_subunit -> 432 H+ + 432 Phosphate + 5 L-Glutamine + 17 L-Glutamate + 432 ADP + 6 L-Methionine + 26 L-Serine + 31 L-Alanine + 20 L-Aspartate + 29 Glycine + 15 L-Asparagine + 10 L-Arginine + 3 L-Tryptophan + 11 L-Phenylalanine + 25 L-Lysine + 11 L-Tyrosine + 26 L-Threonine + 2 L-Cysteine + 20 L-Leucine + 5 L-Histidine + 37 L-Valine + 12 L-Proline + 23 L-Isoleucine  (cytoplasm)

11768. PAS_chr2-1_0453 folding into c
   PAS_chr2-1_0453_peptide -> PAS_chr2-1_0453_folding  (cytoplasm)

11769. PAS_chr2-1_0453 Misfolding
   PAS_chr2-1_0453_folding -> PAS_chr2-1_0453_misfolding  (cytoplasm)

11770. PAS_chr2-1_0453 Misfolding
   PAS_chr2-1_0453_misfolding -> PAS_chr2-1_0453_subunit  (cytoplasm)

11771. r_PAS_chr2-1_0453_subunit_degradation
   643 H2O + 643 ATP + PAS_chr2-1_0453_subunit -> 643 H+ + 643 Phosphate + 17 L-Glutamine + 28 L-Glutamate + 643 ADP + 12 L-Methionine + 41 L-Serine + 45 L-Alanine + 29 L-Aspartate + 40 Glycine + 24 L-Asparagine + 10 L-Arginine + 8 L-Tryptophan + 20 L-Phenylalanine + 36 L-Lysine + 16 L-Tyrosine + 27 L-Threonine + 6 L-Cysteine + 33 L-Leucine + 5 L-Histidine + 35 L-Valine + 23 L-Proline + 41 L-Isoleucine  (cytoplasm)

11772. PAS_chr2-1_0454 signal peptide recognition
   PAS_chr2-1_0454_peptide -> PAS_chr2-1_0454_translocate_1  (cytoplasm)

11773. PAS_chr2-1_0454 signal peptide recognition
   PAS_chr2-1_0454_translocate_1 -> PAS_chr2-1_0454_translocate_2  (cytoplasm)

11774. Biding of PAS_chr2-1_0454-SRPC-SRC to the translocator SEC61C SRCPC and SRC dissociation
   2 H2O + 2 GTP + PAS_chr2-1_0454_translocate_2 -> H+ + 2 Phosphate + 2 GDP + PAS_chr2-1_0454_translocate_3  (cytoplasm)

11775. Biding of PAS_chr2-1_0454-SRPC-SRC to the translocator SEC61C alternative SRCPC and SRC dissociation
   2 H2O + 2 GTP + PAS_chr2-1_0454_translocate_2 -> H+ + 2 Phosphate + 2 GDP + PAS_chr2-1_0454_translocate_3  (cytoplasm)

11776. PAS_chr2-1_0466_Post_translation_PSTA_sec_RAC_complex
   PAS_chr2-1_0466_peptide -> PAS_chr2-1_0466_translocate_1  (cytoplasm)

11777. PAS_chr2-1_0466_Post_translation_PSTA_sec_Ssa1_Ydj1_Snl1_complex
   H2O + ATP + PAS_chr2-1_0466_translocate_1 -> H+ + Phosphate + ADP + PAS_chr2-1_0466_translocate_2  (cytoplasm)

11778. PAS_chr2-1_0466_Post_translation_PSTA_sec_SEC61SEC63C_complex
   PAS_chr2-1_0466_translocate_2 -> PAS_chr2-1_0466_translocate_3  (cytoplasm)

11779. PAS_chr2-1_0466_ERNG_NG_OSTC_complex ER N-glycosylation
   (Glc)3(GlcNAc)2(Man)9(PP-Dol)1 + PAS_chr2-1_0466 -> Dolichyl phosphate + PAS_chr2-1_0466_G3M9  (endoplasmic reticulum)

11780. PAS_chr2-1_0466_ERNG_FLI_NG_Cwh41p_complex ER Glycan trimming I
   H2O + PAS_chr2-1_0466_G3M9 -> D-Glucose + PAS_chr2-1_0466_G2M9  (endoplasmic reticulum)

11781. PAS_chr2-1_0466_ERNG_FLII_NG_Rot2p_complex ER Glycan trimming II
   H2O + PAS_chr2-1_0466_G2M9 -> D-Glucose + PAS_chr2-1_0466_G1M9  (endoplasmic reticulum)

11782. PAS_chr2-1_0466_ERNG_FLIII_NG_Rot2p_complex ER Glycan trimming III
   H2O + PAS_chr2-1_0466_G1M9 -> D-Glucose + PAS_chr2-1_0466_M9  (endoplasmic reticulum)

11783. PAS_chr2-1_0466_ERNG_FLIV_NG_Mns1p_complex ER demanosylation I
   H2O + PAS_chr2-1_0466_M9 -> D-Mannose + PAS_chr2-1_0466_M8  (endoplasmic reticulum)

11784. PAS_chr2-1_0466_M8_COPII_TransM_ERGL1B_sec_Sec12p_Sar1p_Sec23p_Sec24p_Bet1p_Bos1p_complex Pre budding complex forming for soluble proteins
   H2O + GTP + PAS_chr2-1_0466_M8 -> Phosphate + H+ + GDP + PAS_chr2-1_0466_M8_COP_coated  (endoplasmic reticulum)

11785. PAS_chr2-1_0466_M8_COPII_TransM_ERGL1B_sec_Sec12p_Sar1p_Shl23p_Lst1p_Bet1p_Bos1p_complex Pre budding complex forming for soluble proteins
   H2O + GTP + PAS_chr2-1_0466_M8 -> Phosphate + H+ + GDP + PAS_chr2-1_0466_M8_COP_coated  (endoplasmic reticulum)

11786. PAS chr2-1 0466 M9 ERAD misfold sec Kar2p complex
   17 ATP + 17 H2O + PAS_chr2-1_0466_M9 -> 17 ADP + 17 Phosphate + 17 H+ + PAS_chr2-1_0466_M9_misf  (endoplasmic reticulum)

11787. PAS chr2-1 0466 M9 ERAD2B
   PAS_chr2-1_0466_M9_misf -> PAS_chr2-1_0466_M9_misf_G1  (endoplasmic reticulum)

11788. PAS_chr2-1_0466_M9_ER demanosylation_s_ERAD3A_sec_Mns1p_complex
   H2O + PAS_chr2-1_0466_M9_misf_G1 -> D-Mannose + PAS_chr2-1_0466_M9_misf_G2  (endoplasmic reticulum)

11789. PAS_chr2-1_0466_M9_ERNG_FL_NG_Htm1p_Pdi1P complex ER demanosylation
   H2O + PAS_chr2-1_0466_M9_misf_G2 -> D-Mannose + PAS_chr2-1_0466_M9_misf_G3  (endoplasmic reticulum)

11790. PAS chr2-1 0466 M9 GPImisfoldII
   PAS_chr2-1_0466_M9_misf_G3 -> PAS_chr2-1_0466_M9_misf_G4  (endoplasmic reticulum)

11791. PAS_chr2-1_0466_M9_Survaliancecplx formation of misfoled protein_Yos9p_Hrd3p_Hrd1p_Usa1p_Der1p
   PAS_chr2-1_0466_M9_misf_G4 -> PAS_chr2-1_0466_M9_misf_G5  (endoplasmic reticulum)

11792. PAS chr2-1 0466 M9 cycle accumulation
   PAS_chr2-1_0466_M9_misf -> PAS_chr2-1_0466_M9_misf2  (endoplasmic reticulum)

11793. PAS chr2-1 0466 M9 cycle accumulation sec acc kar2p complex
   170 ATP + 170 H2O + PAS_chr2-1_0466_M9_misf2 -> 170 ADP + 170 Phosphate + 170 H+ + PAS_chr2-1_0466_M9_misfolding_acc  (endoplasmic reticulum)

11794. PAS_chr2-1_0472 folding into c
   PAS_chr2-1_0472_peptide -> PAS_chr2-1_0472_folding  (cytoplasm)

11795. PAS_chr2-1_0472 Misfolding
   PAS_chr2-1_0472_folding -> PAS_chr2-1_0472_misfolding  (cytoplasm)

11796. PAS_chr2-1_0472 Misfolding
   PAS_chr2-1_0472_misfolding -> PAS_chr2-1_0472_subunit  (cytoplasm)

11797. r_PAS_chr2-1_0472_subunit_degradation
   455 H2O + 455 ATP + PAS_chr2-1_0472_subunit -> 455 H+ + 455 Phosphate + 11 L-Glutamine + 19 L-Glutamate + 455 ADP + 3 L-Methionine + 21 L-Serine + 35 L-Alanine + 18 L-Aspartate + 41 Glycine + 12 L-Asparagine + 7 L-Arginine + 6 L-Tryptophan + 8 L-Phenylalanine + 25 L-Lysine + 12 L-Tyrosine + 17 L-Threonine + 6 L-Cysteine + 29 L-Leucine + 7 L-Histidine + 37 L-Valine + 14 L-Proline + 23 L-Isoleucine  (cytoplasm)

11798. PAS_chr2-1_0473 folding into c
   PAS_chr2-1_0473_peptide -> PAS_chr2-1_0473_folding  (cytoplasm)

11799. PAS_chr2-1_0473 Misfolding
   PAS_chr2-1_0473_folding -> PAS_chr2-1_0473_misfolding  (cytoplasm)

11800. PAS_chr2-1_0473 Misfolding
   PAS_chr2-1_0473_misfolding -> PAS_chr2-1_0473_subunit  (cytoplasm)

11801. r_PAS_chr2-1_0473_subunit_degradation
   604 H2O + 604 ATP + PAS_chr2-1_0473_subunit -> 604 H+ + 604 Phosphate + 28 L-Glutamine + 32 L-Glutamate + 604 ADP + 6 L-Methionine + 42 L-Serine + 14 L-Alanine + 27 L-Aspartate + 29 Glycine + 22 L-Asparagine + 17 L-Arginine + 2 L-Tryptophan + 12 L-Phenylalanine + 29 L-Lysine + 21 L-Tyrosine + 29 L-Threonine + 4 L-Cysteine + 58 L-Leucine + 9 L-Histidine + 30 L-Valine + 23 L-Proline + 32 L-Isoleucine  (cytoplasm)

11802. PAS_chr2-1_0478 folding into c
   PAS_chr2-1_0478_peptide -> PAS_chr2-1_0478_folding  (cytoplasm)

11803. PAS_chr2-1_0478 Misfolding
   PAS_chr2-1_0478_folding -> PAS_chr2-1_0478_misfolding  (cytoplasm)

11804. PAS_chr2-1_0478 Misfolding
   PAS_chr2-1_0478_misfolding -> PAS_chr2-1_0478_subunit  (cytoplasm)

11805. r_PAS_chr2-1_0478_subunit_degradation
   201 H2O + 201 ATP + PAS_chr2-1_0478_subunit -> 201 H+ + 201 Phosphate + 8 L-Glutamine + 10 L-Glutamate + 201 ADP + 2 L-Methionine + 9 L-Serine + 13 L-Alanine + 11 L-Aspartate + 17 Glycine + 2 L-Asparagine + 10 L-Arginine + 4 L-Phenylalanine + 10 L-Lysine + 4 L-Tyrosine + 11 L-Threonine + 11 L-Leucine + 2 L-Histidine + 14 L-Valine + 5 L-Proline + 13 L-Isoleucine  (cytoplasm)

11806. PAS_chr2-1_0487 folding into c
   PAS_chr2-1_0487_peptide -> PAS_chr2-1_0487_folding  (cytoplasm)

11807. PAS_chr2-1_0487 Misfolding
   PAS_chr2-1_0487_folding -> PAS_chr2-1_0487_misfolding  (cytoplasm)

11808. PAS_chr2-1_0487 Misfolding
   PAS_chr2-1_0487_misfolding -> PAS_chr2-1_0487_subunit  (cytoplasm)

11809. r_PAS_chr2-1_0487_subunit_degradation
   859 H2O + 859 ATP + PAS_chr2-1_0487_subunit -> 859 H+ + 859 Phosphate + 26 L-Glutamine + 38 L-Glutamate + 859 ADP + 10 L-Methionine + 55 L-Serine + 26 L-Alanine + 51 L-Aspartate + 34 Glycine + 21 L-Asparagine + 26 L-Arginine + 13 L-Tryptophan + 39 L-Phenylalanine + 50 L-Lysine + 34 L-Tyrosine + 38 L-Threonine + 10 L-Cysteine + 64 L-Leucine + 15 L-Histidine + 41 L-Valine + 33 L-Proline + 38 L-Isoleucine  (cytoplasm)

11810. PAS_chr2-1_0489_Post_translation_PSTA_sec_RAC_complex
   PAS_chr2-1_0489_peptide -> PAS_chr2-1_0489_translocate_1  (cytoplasm)

11811. PAS_chr2-1_0489_Post_translation_PSTA_sec_Ssa1_Ydj1_Snl1_complex
   H2O + ATP + PAS_chr2-1_0489_translocate_1 -> H+ + Phosphate + ADP + PAS_chr2-1_0489_translocate_2  (cytoplasm)

11812. PAS_chr2-1_0489_Post_translation_PSTA_sec_SEC61SEC63C_complex
   PAS_chr2-1_0489_translocate_2 -> PAS_chr2-1_0489_translocate_3  (cytoplasm)

11813. PAS_chr2-1_0489_OG_EROG_Pmt2p_Pmt5p_Pmt1p_Pmt6p_Pmt4p_complex ER O-glycosylation
   Dolichyl phosphate D-mannose + PAS_chr2-1_0489 -> Dolichyl phosphate + PAS_chr2-1_0489_OG_M1  (endoplasmic reticulum)

11814. PAS_chr2-1_0489_OG_M1_ERNG_NG_OSTC_complex ER N-glycosylation
   (Glc)3(GlcNAc)2(Man)9(PP-Dol)1 + PAS_chr2-1_0489_OG_M1 -> Dolichyl phosphate + PAS_chr2-1_0489_OG_M1_G3M9  (endoplasmic reticulum)

11815. PAS_chr2-1_0489_OG_M1_ERNG_FLI_NG_Cwh41p_complex ER Glycan trimming I
   H2O + PAS_chr2-1_0489_OG_M1_G3M9 -> D-Glucose + PAS_chr2-1_0489_OG_M1_G2M9  (endoplasmic reticulum)

11816. PAS_chr2-1_0489_OG_M1_ERNG_FLII_NG_Rot2p_complex ER Glycan trimming II
   H2O + PAS_chr2-1_0489_OG_M1_G2M9 -> D-Glucose + PAS_chr2-1_0489_OG_M1_G1M9  (endoplasmic reticulum)

11817. PAS_chr2-1_0489_OG_M1_ERNG_FLIII_NG_Rot2p_complex ER Glycan trimming III
   H2O + PAS_chr2-1_0489_OG_M1_G1M9 -> D-Glucose + PAS_chr2-1_0489_OG_M1_M9  (endoplasmic reticulum)

11818. PAS_chr2-1_0489_OG_M1_ERNG_FLIV_NG_Mns1p_complex ER demanosylation I
   H2O + PAS_chr2-1_0489_OG_M1_M9 -> D-Mannose + PAS_chr2-1_0489_OG_M1_M8  (endoplasmic reticulum)

11819. PAS_chr2-1_0489_OG_M1_M8_COPII_TransM_ERGL1B_sec_Sec12p_Sar1p_Sec23p_Sec24p_Bet1p_Bos1p_complex Pre budding complex forming for soluble proteins
   H2O + GTP + PAS_chr2-1_0489_OG_M1_M8 -> Phosphate + H+ + GDP + PAS_chr2-1_0489_OG_M1_M8_COP_coated  (endoplasmic reticulum)

11820. PAS_chr2-1_0489_OG_M1_M8_COPII_TransM_ERGL1B_sec_Sec12p_Sar1p_Shl23p_Lst1p_Bet1p_Bos1p_complex Pre budding complex forming for soluble proteins
   H2O + GTP + PAS_chr2-1_0489_OG_M1_M8 -> Phosphate + H+ + GDP + PAS_chr2-1_0489_OG_M1_M8_COP_coated  (endoplasmic reticulum)

11821. PAS chr2-1 0489 OG M1 M9 ERAD misfold sec Kar2p complex
   14 ATP + 14 H2O + PAS_chr2-1_0489_OG_M1_M9 -> 14 ADP + 14 Phosphate + 14 H+ + PAS_chr2-1_0489_OG_M1_M9_misf  (endoplasmic reticulum)

11822. PAS chr2-1 0489 OG M1 M9 ERAD2B
   PAS_chr2-1_0489_OG_M1_M9_misf -> PAS_chr2-1_0489_OG_M1_M9_misf_G1  (endoplasmic reticulum)

11823. PAS_chr2-1_0489_OG_M1_M9_ER demanosylation_s_ERAD3A_sec_Mns1p_complex
   H2O + PAS_chr2-1_0489_OG_M1_M9_misf_G1 -> D-Mannose + PAS_chr2-1_0489_OG_M1_M9_misf_G2  (endoplasmic reticulum)

11824. PAS_chr2-1_0489_OG_M1_M9_ERNG_FL_NG_Htm1p_Pdi1P complex ER demanosylation
   H2O + PAS_chr2-1_0489_OG_M1_M9_misf_G2 -> D-Mannose + PAS_chr2-1_0489_OG_M1_M9_misf_G3  (endoplasmic reticulum)

11825. PAS chr2-1 0489 OG M1 M9 GPImisfoldII
   PAS_chr2-1_0489_OG_M1_M9_misf_G3 -> PAS_chr2-1_0489_OG_M1_M9_misf_G4  (endoplasmic reticulum)

11826. PAS_chr2-1_0489_OG_M1_M9_Survaliancecplx formation of misfoled protein_Yos9p_Hrd3p_Hrd1p_Usa1p_Der1p
   PAS_chr2-1_0489_OG_M1_M9_misf_G4 -> PAS_chr2-1_0489_OG_M1_M9_misf_G5  (endoplasmic reticulum)

11827. PAS chr2-1 0489 OG M1 M9 cycle accumulation
   PAS_chr2-1_0489_OG_M1_M9_misf -> PAS_chr2-1_0489_OG_M1_M9_misf2  (endoplasmic reticulum)

11828. PAS chr2-1 0489 OG M1 M9 cycle accumulation sec acc kar2p complex
   140 ATP + 140 H2O + PAS_chr2-1_0489_OG_M1_M9_misf2 -> 140 ADP + 140 Phosphate + 140 H+ + PAS_chr2-1_0489_OG_M1_M9_misfolding_acc  (endoplasmic reticulum)

11829. PAS_chr2-1_0498_Post_translation_PSTA_sec_RAC_complex
   PAS_chr2-1_0498_peptide -> PAS_chr2-1_0498_translocate_1  (cytoplasm)

11830. PAS_chr2-1_0498_Post_translation_PSTA_sec_Ssa1_Ydj1_Snl1_complex
   H2O + ATP + PAS_chr2-1_0498_translocate_1 -> H+ + Phosphate + ADP + PAS_chr2-1_0498_translocate_2  (cytoplasm)

11831. PAS_chr2-1_0498_Post_translation_PSTA_sec_SEC61SEC63C_complex
   PAS_chr2-1_0498_translocate_2 -> PAS_chr2-1_0498_translocate_3  (cytoplasm)

11832. PAS_chr2-1_0498_ERNG_NG_OSTC_complex ER N-glycosylation
   (Glc)3(GlcNAc)2(Man)9(PP-Dol)1 + PAS_chr2-1_0498 -> Dolichyl phosphate + PAS_chr2-1_0498_G3M9  (endoplasmic reticulum)

11833. PAS_chr2-1_0498_ERNG_FLI_NG_Cwh41p_complex ER Glycan trimming I
   H2O + PAS_chr2-1_0498_G3M9 -> D-Glucose + PAS_chr2-1_0498_G2M9  (endoplasmic reticulum)

11834. PAS_chr2-1_0498_ERNG_FLII_NG_Rot2p_complex ER Glycan trimming II
   H2O + PAS_chr2-1_0498_G2M9 -> D-Glucose + PAS_chr2-1_0498_G1M9  (endoplasmic reticulum)

11835. PAS_chr2-1_0498_ERNG_FLIII_NG_Rot2p_complex ER Glycan trimming III
   H2O + PAS_chr2-1_0498_G1M9 -> D-Glucose + PAS_chr2-1_0498_M9  (endoplasmic reticulum)

11836. PAS_chr2-1_0498_ERNG_FLIV_NG_Mns1p_complex ER demanosylation I
   H2O + PAS_chr2-1_0498_M9 -> D-Mannose + PAS_chr2-1_0498_M8  (endoplasmic reticulum)

11837. PAS_chr2-1_0498_M8_COPII_TransM_ERGL1B_sec_Sec12p_Sar1p_Sec23p_Sec24p_Bet1p_Bos1p_complex Pre budding complex forming for soluble proteins
   H2O + GTP + PAS_chr2-1_0498_M8 -> Phosphate + H+ + GDP + PAS_chr2-1_0498_M8_COP_coated  (endoplasmic reticulum)

11838. PAS_chr2-1_0498_M8_COPII_TransM_ERGL1B_sec_Sec12p_Sar1p_Shl23p_Lst1p_Bet1p_Bos1p_complex Pre budding complex forming for soluble proteins
   H2O + GTP + PAS_chr2-1_0498_M8 -> Phosphate + H+ + GDP + PAS_chr2-1_0498_M8_COP_coated  (endoplasmic reticulum)

11839. PAS chr2-1 0498 M9 ERAD misfold sec Kar2p complex
   14 ATP + 14 H2O + PAS_chr2-1_0498_M9 -> 14 ADP + 14 Phosphate + 14 H+ + PAS_chr2-1_0498_M9_misf  (endoplasmic reticulum)

11840. PAS chr2-1 0498 M9 ERAD2B
   PAS_chr2-1_0498_M9_misf -> PAS_chr2-1_0498_M9_misf_G1  (endoplasmic reticulum)

11841. PAS_chr2-1_0498_M9_ER demanosylation_s_ERAD3A_sec_Mns1p_complex
   H2O + PAS_chr2-1_0498_M9_misf_G1 -> D-Mannose + PAS_chr2-1_0498_M9_misf_G2  (endoplasmic reticulum)

11842. PAS_chr2-1_0498_M9_ERNG_FL_NG_Htm1p_Pdi1P complex ER demanosylation
   H2O + PAS_chr2-1_0498_M9_misf_G2 -> D-Mannose + PAS_chr2-1_0498_M9_misf_G3  (endoplasmic reticulum)

11843. PAS chr2-1 0498 M9 GPImisfoldII
   PAS_chr2-1_0498_M9_misf_G3 -> PAS_chr2-1_0498_M9_misf_G4  (endoplasmic reticulum)

11844. PAS chr2-1 0498 M9 sec Ubc6p Ubc7p Hrd1p Hrd3p Der1p complex
   PAS_chr2-1_0498_M9_misf_G4 -> PAS_chr2-1_0498_M9_misf_G5  (endoplasmic reticulum)

11845. PAS chr2-1 0498 M9 ERADM2 sec Ubc6p Ubc7p Doa10p complex
   PAS_chr2-1_0498_M9_misf_G4 -> PAS_chr2-1_0498_M9_misf_G5  (endoplasmic reticulum)

11846. PAS chr2-1 0498 M9 cycle accumulation
   PAS_chr2-1_0498_M9_misf -> PAS_chr2-1_0498_M9_misf2  (endoplasmic reticulum)

11847. PAS chr2-1 0498 M9 cycle accumulation sec acc kar2p complex
   140 ATP + 140 H2O + PAS_chr2-1_0498_M9_misf2 -> 140 ADP + 140 Phosphate + 140 H+ + PAS_chr2-1_0498_M9_misfolding_acc  (endoplasmic reticulum)

11848. PAS_chr2-1_0533 folding into c
   PAS_chr2-1_0533_peptide -> PAS_chr2-1_0533_folding  (cytoplasm)

11849. PAS_chr2-1_0533 Misfolding
   PAS_chr2-1_0533_folding -> PAS_chr2-1_0533_misfolding  (cytoplasm)

11850. PAS_chr2-1_0533 Misfolding
   PAS_chr2-1_0533_misfolding -> PAS_chr2-1_0533_subunit  (cytoplasm)

11851. r_PAS_chr2-1_0533_subunit_degradation
   344 H2O + 344 ATP + PAS_chr2-1_0533_subunit -> 344 H+ + 344 Phosphate + 11 L-Glutamine + 12 L-Glutamate + 344 ADP + 5 L-Methionine + 20 L-Serine + 12 L-Alanine + 19 L-Aspartate + 11 Glycine + 9 L-Asparagine + 10 L-Arginine + L-Tryptophan + 13 L-Phenylalanine + 21 L-Lysine + 11 L-Tyrosine + 21 L-Threonine + 2 L-Cysteine + 25 L-Leucine + 6 L-Histidine + 15 L-Valine + 15 L-Proline + 27 L-Isoleucine  (cytoplasm)

11852. PAS_chr2-1_0543 folding into c
   PAS_chr2-1_0543_peptide -> PAS_chr2-1_0543_folding  (cytoplasm)

11853. PAS_chr2-1_0543 Misfolding
   PAS_chr2-1_0543_folding -> PAS_chr2-1_0543_misfolding  (cytoplasm)

11854. PAS_chr2-1_0543 Misfolding
   PAS_chr2-1_0543_misfolding -> PAS_chr2-1_0543_subunit  (cytoplasm)

11855. r_PAS_chr2-1_0543_subunit_degradation
   361 H2O + 361 ATP + PAS_chr2-1_0543_subunit -> 361 H+ + 361 Phosphate + 12 L-Glutamine + 19 L-Glutamate + 361 ADP + 6 L-Methionine + 17 L-Serine + 16 L-Alanine + 13 L-Aspartate + 26 Glycine + 9 L-Asparagine + 17 L-Arginine + 16 L-Phenylalanine + 25 L-Lysine + 7 L-Tyrosine + 17 L-Threonine + 3 L-Cysteine + 23 L-Leucine + 3 L-Histidine + 25 L-Valine + 11 L-Proline + 14 L-Isoleucine  (cytoplasm)

11856. PAS_chr2-1_0547 folding into c
   PAS_chr2-1_0547_peptide -> PAS_chr2-1_0547_folding  (cytoplasm)

11857. PAS_chr2-1_0547 Misfolding
   PAS_chr2-1_0547_folding -> PAS_chr2-1_0547_misfolding  (cytoplasm)

11858. PAS_chr2-1_0547 Misfolding
   PAS_chr2-1_0547_misfolding -> PAS_chr2-1_0547_subunit  (cytoplasm)

11859. r_PAS_chr2-1_0547_subunit_degradation
   457 H2O + 457 ATP + PAS_chr2-1_0547_subunit -> 457 H+ + 457 Phosphate + 14 L-Glutamine + 23 L-Glutamate + 457 ADP + 4 L-Methionine + 32 L-Serine + 26 L-Alanine + 26 L-Aspartate + 35 Glycine + 17 L-Asparagine + 14 L-Arginine + 3 L-Tryptophan + 10 L-Phenylalanine + 30 L-Lysine + 7 L-Tyrosine + 8 L-Threonine + 6 L-Cysteine + 33 L-Leucine + 4 L-Histidine + 23 L-Valine + 8 L-Proline + 30 L-Isoleucine  (cytoplasm)

11860. PAS_chr2-1_0549_Post_translation_PSTA_sec_RAC_complex
   PAS_chr2-1_0549_peptide -> PAS_chr2-1_0549_translocate_1  (cytoplasm)

11861. PAS_chr2-1_0549_Post_translation_PSTA_sec_Ssa1_Ydj1_Snl1_complex
   H2O + ATP + PAS_chr2-1_0549_translocate_1 -> H+ + Phosphate + ADP + PAS_chr2-1_0549_translocate_2  (cytoplasm)

11862. PAS_chr2-1_0549_Post_translation_PSTA_sec_SEC61SEC63C_complex
   PAS_chr2-1_0549_translocate_2 -> PAS_chr2-1_0549_translocate_3  (cytoplasm)

11863. PAS_chr2-1_0549_ERNG_NG_OSTC_complex ER N-glycosylation
   (Glc)3(GlcNAc)2(Man)9(PP-Dol)1 + PAS_chr2-1_0549 -> Dolichyl phosphate + PAS_chr2-1_0549_G3M9  (endoplasmic reticulum)

11864. PAS_chr2-1_0549_ERNG_FLI_NG_Cwh41p_complex ER Glycan trimming I
   H2O + PAS_chr2-1_0549_G3M9 -> D-Glucose + PAS_chr2-1_0549_G2M9  (endoplasmic reticulum)

11865. PAS_chr2-1_0549_ERNG_FLII_NG_Rot2p_complex ER Glycan trimming II
   H2O + PAS_chr2-1_0549_G2M9 -> D-Glucose + PAS_chr2-1_0549_G1M9  (endoplasmic reticulum)

11866. PAS_chr2-1_0549_ERNG_FLIII_NG_Rot2p_complex ER Glycan trimming III
   H2O + PAS_chr2-1_0549_G1M9 -> D-Glucose + PAS_chr2-1_0549_M9  (endoplasmic reticulum)

11867. PAS_chr2-1_0549_ERNG_FLIV_NG_Mns1p_complex ER demanosylation I
   H2O + PAS_chr2-1_0549_M9 -> D-Mannose + PAS_chr2-1_0549_M8  (endoplasmic reticulum)

11868. PAS_chr2-1_0549_M8_COPII_TransM_ERGL1B_sec_Sec12p_Sar1p_Sec23p_Sec24p_Bet1p_Bos1p_complex Pre budding complex forming for soluble proteins
   H2O + GTP + PAS_chr2-1_0549_M8 -> Phosphate + H+ + GDP + PAS_chr2-1_0549_M8_COP_coated  (endoplasmic reticulum)

11869. PAS_chr2-1_0549_M8_COPII_TransM_ERGL1B_sec_Sec12p_Sar1p_Shl23p_Lst1p_Bet1p_Bos1p_complex Pre budding complex forming for soluble proteins
   H2O + GTP + PAS_chr2-1_0549_M8 -> Phosphate + H+ + GDP + PAS_chr2-1_0549_M8_COP_coated  (endoplasmic reticulum)

11870. PAS chr2-1 0549 M9 ERAD misfold sec Kar2p complex
   14 ATP + 14 H2O + PAS_chr2-1_0549_M9 -> 14 ADP + 14 Phosphate + 14 H+ + PAS_chr2-1_0549_M9_misf  (endoplasmic reticulum)

11871. PAS chr2-1 0549 M9 ERAD2B
   PAS_chr2-1_0549_M9_misf -> PAS_chr2-1_0549_M9_misf_G1  (endoplasmic reticulum)

11872. PAS_chr2-1_0549_M9_ER demanosylation_s_ERAD3A_sec_Mns1p_complex
   H2O + PAS_chr2-1_0549_M9_misf_G1 -> D-Mannose + PAS_chr2-1_0549_M9_misf_G2  (endoplasmic reticulum)

11873. PAS_chr2-1_0549_M9_ERNG_FL_NG_Htm1p_Pdi1P complex ER demanosylation
   H2O + PAS_chr2-1_0549_M9_misf_G2 -> D-Mannose + PAS_chr2-1_0549_M9_misf_G3  (endoplasmic reticulum)

11874. PAS chr2-1 0549 M9 GPImisfoldII
   PAS_chr2-1_0549_M9_misf_G3 -> PAS_chr2-1_0549_M9_misf_G4  (endoplasmic reticulum)

11875. PAS chr2-1 0549 M9 sec Ubc6p Ubc7p Hrd1p Hrd3p Der1p complex
   PAS_chr2-1_0549_M9_misf_G4 -> PAS_chr2-1_0549_M9_misf_G5  (endoplasmic reticulum)

11876. PAS chr2-1 0549 M9 ERADM2 sec Ubc6p Ubc7p Doa10p complex
   PAS_chr2-1_0549_M9_misf_G4 -> PAS_chr2-1_0549_M9_misf_G5  (endoplasmic reticulum)

11877. PAS chr2-1 0549 M9 cycle accumulation
   PAS_chr2-1_0549_M9_misf -> PAS_chr2-1_0549_M9_misf2  (endoplasmic reticulum)

11878. PAS chr2-1 0549 M9 cycle accumulation sec acc kar2p complex
   140 ATP + 140 H2O + PAS_chr2-1_0549_M9_misf2 -> 140 ADP + 140 Phosphate + 140 H+ + PAS_chr2-1_0549_M9_misfolding_acc  (endoplasmic reticulum)

11879. PAS_chr2-1_0557 folding into c
   PAS_chr2-1_0557_peptide -> PAS_chr2-1_0557_folding  (cytoplasm)

11880. PAS_chr2-1_0557 Misfolding
   PAS_chr2-1_0557_folding -> PAS_chr2-1_0557_misfolding  (cytoplasm)

11881. PAS_chr2-1_0557 Misfolding
   PAS_chr2-1_0557_misfolding -> PAS_chr2-1_0557_subunit  (cytoplasm)

11882. r_PAS_chr2-1_0557_subunit_degradation
   3142 H2O + 3142 ATP + PAS_chr2-1_0557_subunit -> 3142 H+ + 3142 Phosphate + 112 L-Glutamine + 162 L-Glutamate + 3142 ADP + 65 L-Methionine + 183 L-Serine + 170 L-Alanine + 123 L-Aspartate + 94 Glycine + 119 L-Asparagine + 133 L-Arginine + 37 L-Tryptophan + 80 L-Phenylalanine + 136 L-Lysine + 89 L-Tyrosine + 118 L-Threonine + 28 L-Cysteine + 305 L-Leucine + 58 L-Histidine + 137 L-Valine + 97 L-Proline + 172 L-Isoleucine  (cytoplasm)

11883. PAS_chr2-1_0573 folding into c
   PAS_chr2-1_0573_peptide -> PAS_chr2-1_0573_folding  (cytoplasm)

11884. PAS_chr2-1_0573 Misfolding
   PAS_chr2-1_0573_folding -> PAS_chr2-1_0573_misfolding  (cytoplasm)

11885. PAS_chr2-1_0573 Misfolding
   PAS_chr2-1_0573_misfolding -> PAS_chr2-1_0573_subunit  (cytoplasm)

11886. r_PAS_chr2-1_0573_subunit_degradation
   365 H2O + 365 ATP + PAS_chr2-1_0573_subunit -> 365 H+ + 365 Phosphate + 16 L-Glutamine + 21 L-Glutamate + 365 ADP + 5 L-Methionine + 13 L-Serine + 15 L-Alanine + 16 L-Aspartate + 22 Glycine + 17 L-Asparagine + 15 L-Arginine + 8 L-Tryptophan + 9 L-Phenylalanine + 18 L-Lysine + 10 L-Tyrosine + 10 L-Threonine + 2 L-Cysteine + 24 L-Leucine + 8 L-Histidine + 21 L-Valine + 15 L-Proline + 17 L-Isoleucine  (cytoplasm)

11887. PAS_chr2-1_0577 folding into c
   PAS_chr2-1_0577_peptide -> PAS_chr2-1_0577_folding  (cytoplasm)

11888. PAS_chr2-1_0577 Misfolding
   PAS_chr2-1_0577_folding -> PAS_chr2-1_0577_misfolding  (cytoplasm)

11889. PAS_chr2-1_0577 Misfolding
   PAS_chr2-1_0577_misfolding -> PAS_chr2-1_0577_subunit  (cytoplasm)

11890. r_PAS_chr2-1_0577_subunit_degradation
   388 H2O + 388 ATP + PAS_chr2-1_0577_subunit -> 388 H+ + 388 Phosphate + 13 L-Glutamine + 27 L-Glutamate + 388 ADP + 10 L-Methionine + 15 L-Serine + 21 L-Alanine + 21 L-Aspartate + 19 Glycine + 6 L-Asparagine + 10 L-Arginine + 2 L-Tryptophan + 13 L-Phenylalanine + 22 L-Lysine + 15 L-Tyrosine + 17 L-Threonine + 4 L-Cysteine + 34 L-Leucine + 5 L-Histidine + 19 L-Valine + 11 L-Proline + 16 L-Isoleucine  (cytoplasm)

11891. PAS_chr2-1_0580 signal peptide recognition
   PAS_chr2-1_0580_peptide -> PAS_chr2-1_0580_translocate_1  (cytoplasm)

11892. PAS_chr2-1_0580 signal peptide recognition
   PAS_chr2-1_0580_translocate_1 -> PAS_chr2-1_0580_translocate_2  (cytoplasm)

11893. Biding of PAS_chr2-1_0580-SRPC-SRC to the translocator SEC61C SRCPC and SRC dissociation
   2 H2O + 2 GTP + PAS_chr2-1_0580_translocate_2 -> H+ + 2 Phosphate + 2 GDP + PAS_chr2-1_0580_translocate_3  (cytoplasm)

11894. Biding of PAS_chr2-1_0580-SRPC-SRC to the translocator SEC61C alternative SRCPC and SRC dissociation
   2 H2O + 2 GTP + PAS_chr2-1_0580_translocate_2 -> H+ + 2 Phosphate + 2 GDP + PAS_chr2-1_0580_translocate_3  (cytoplasm)

11895. PAS_chr2-1_0580_ERNG_NG_OSTC_complex ER N-glycosylation
   2 (Glc)3(GlcNAc)2(Man)9(PP-Dol)1 + PAS_chr2-1_0580 -> 2 Dolichyl phosphate + PAS_chr2-1_0580_G3M9  (endoplasmic reticulum)

11896. PAS_chr2-1_0580_ERNG_FLI_NG_Cwh41p_complex ER Glycan trimming I
   2 H2O + PAS_chr2-1_0580_G3M9 -> 2 D-Glucose + PAS_chr2-1_0580_G2M9  (endoplasmic reticulum)

11897. PAS_chr2-1_0580_ERNG_FLII_NG_Rot2p_complex ER Glycan trimming II
   2 H2O + PAS_chr2-1_0580_G2M9 -> 2 D-Glucose + PAS_chr2-1_0580_G1M9  (endoplasmic reticulum)

11898. PAS_chr2-1_0580_ERNG_FLIII_NG_Rot2p_complex ER Glycan trimming III
   2 H2O + PAS_chr2-1_0580_G1M9 -> 2 D-Glucose + PAS_chr2-1_0580_M9  (endoplasmic reticulum)

11899. PAS_chr2-1_0580_ERNG_FLIV_NG_Mns1p_complex ER demanosylation I
   2 H2O + PAS_chr2-1_0580_M9 -> 2 D-Mannose + PAS_chr2-1_0580_M8  (endoplasmic reticulum)

11900. PAS_chr2-1_0580_M8_s_COPII_normal_ERGL1A_sec_Sec12p_Sar1p_Sec23p_Sec24p_Erv29p_Bet1p_Bos1p_complex Pre budding complex forming for soluble proteins
   H2O + GTP + PAS_chr2-1_0580_M8 -> Phosphate + H+ + GDP + PAS_chr2-1_0580_M8_COP_coated  (endoplasmic reticulum)

11901. PAS_chr2-1_0580_M8_s_COPII_normal_ERGL1A_sec_Sec12p_Sar1p_Shl23p_Lst1p_Erv29p_Bet1p_Bos1p_complex Pre budding complex forming for soluble proteins
   H2O + GTP + PAS_chr2-1_0580_M8 -> Phosphate + H+ + GDP + PAS_chr2-1_0580_M8_COP_coated  (endoplasmic reticulum)

11902. PAS chr2-1 0580 M9 ERAD misfold sec Kar2p complex
   11 ATP + 11 H2O + PAS_chr2-1_0580_M9 -> 11 ADP + 11 Phosphate + 11 H+ + PAS_chr2-1_0580_M9_misf  (endoplasmic reticulum)

11903. PAS chr2-1 0580 M9 ERAD2B
   PAS_chr2-1_0580_M9_misf -> PAS_chr2-1_0580_M9_misf_G1  (endoplasmic reticulum)

11904. PAS_chr2-1_0580_M9_ER demanosylation_s_ERAD3A_sec_Mns1p_complex
   2 H2O + PAS_chr2-1_0580_M9_misf_G1 -> 2 D-Mannose + PAS_chr2-1_0580_M9_misf_G2  (endoplasmic reticulum)

11905. PAS_chr2-1_0580_M9_ERNG_FL_NG_Htm1p_Pdi1P complex ER demanosylation
   2 H2O + PAS_chr2-1_0580_M9_misf_G2 -> 2 D-Mannose + PAS_chr2-1_0580_M9_misf_G3  (endoplasmic reticulum)

11906. PAS chr2-1 0580 M9 GPImisfoldII
   PAS_chr2-1_0580_M9_misf_G3 -> PAS_chr2-1_0580_M9_misf_G4  (endoplasmic reticulum)

11907. PAS_chr2-1_0580_M9_Survaliancecplx formation of misfoled protein_Yos9p_Hrd3p_Hrd1p_Usa1p_Der1p
   PAS_chr2-1_0580_M9_misf_G4 -> PAS_chr2-1_0580_M9_misf_G5  (endoplasmic reticulum)

11908. PAS chr2-1 0580 M9 cycle accumulation
   PAS_chr2-1_0580_M9_misf -> PAS_chr2-1_0580_M9_misf2  (endoplasmic reticulum)

11909. PAS chr2-1 0580 M9 cycle accumulation sec acc kar2p complex
   110 ATP + 110 H2O + PAS_chr2-1_0580_M9_misf2 -> 110 ADP + 110 Phosphate + 110 H+ + PAS_chr2-1_0580_M9_misfolding_acc  (endoplasmic reticulum)

11910. PAS_chr2-1_0593 folding into c
   PAS_chr2-1_0593_peptide -> PAS_chr2-1_0593_folding  (cytoplasm)

11911. PAS_chr2-1_0593 Misfolding
   PAS_chr2-1_0593_folding -> PAS_chr2-1_0593_misfolding  (cytoplasm)

11912. PAS_chr2-1_0593 Misfolding
   PAS_chr2-1_0593_misfolding -> PAS_chr2-1_0593_subunit  (cytoplasm)

11913. r_PAS_chr2-1_0593_subunit_degradation
   468 H2O + 468 ATP + PAS_chr2-1_0593_subunit -> 468 H+ + 468 Phosphate + 15 L-Glutamine + 20 L-Glutamate + 468 ADP + 7 L-Methionine + 20 L-Serine + 25 L-Alanine + 21 L-Aspartate + 18 Glycine + 16 L-Asparagine + 5 L-Arginine + 3 L-Tryptophan + 19 L-Phenylalanine + 31 L-Lysine + 9 L-Tyrosine + 26 L-Threonine + 4 L-Cysteine + 36 L-Leucine + 13 L-Histidine + 27 L-Valine + 23 L-Proline + 23 L-Isoleucine  (cytoplasm)

11914. PAS_chr2-1_0612 folding into c
   PAS_chr2-1_0612_peptide -> PAS_chr2-1_0612_folding  (cytoplasm)

11915. PAS_chr2-1_0612 Misfolding
   PAS_chr2-1_0612_folding -> PAS_chr2-1_0612_misfolding  (cytoplasm)

11916. PAS_chr2-1_0612 Misfolding
   PAS_chr2-1_0612_misfolding -> PAS_chr2-1_0612_subunit  (cytoplasm)

11917. r_PAS_chr2-1_0612_subunit_degradation
   79 H2O + 79 ATP + PAS_chr2-1_0612_subunit -> 79 H+ + 79 Phosphate + 2 L-Glutamine + 3 L-Glutamate + 79 ADP + 2 L-Methionine + 8 L-Serine + 6 L-Alanine + 3 L-Aspartate + 4 Glycine + 2 L-Asparagine + 5 L-Arginine + L-Tryptophan + 2 L-Phenylalanine + 7 L-Lysine + L-Tyrosine + 3 L-Threonine + 4 L-Leucine + 4 L-Valine + 5 L-Isoleucine  (cytoplasm)

11918. PAS_chr2-1_0615 folding into c
   PAS_chr2-1_0615_peptide -> PAS_chr2-1_0615_folding  (cytoplasm)

11919. PAS_chr2-1_0615 Misfolding
   PAS_chr2-1_0615_folding -> PAS_chr2-1_0615_misfolding  (cytoplasm)

11920. PAS_chr2-1_0615 Misfolding
   PAS_chr2-1_0615_misfolding -> PAS_chr2-1_0615_subunit  (cytoplasm)

11921. r_PAS_chr2-1_0615_subunit_degradation
   426 H2O + 426 ATP + PAS_chr2-1_0615_subunit -> 426 H+ + 426 Phosphate + 17 L-Glutamine + 15 L-Glutamate + 426 ADP + 10 L-Methionine + 18 L-Serine + 21 L-Alanine + 16 L-Aspartate + 17 Glycine + 25 L-Asparagine + 18 L-Arginine + 2 L-Tryptophan + 17 L-Phenylalanine + 29 L-Lysine + 6 L-Tyrosine + 13 L-Threonine + 3 L-Cysteine + 32 L-Leucine + 4 L-Histidine + 25 L-Valine + 19 L-Proline + 22 L-Isoleucine  (cytoplasm)

11922. PAS_chr2-1_0626 folding into c
   PAS_chr2-1_0626_peptide -> PAS_chr2-1_0626_folding  (cytoplasm)

11923. PAS_chr2-1_0626 Misfolding
   PAS_chr2-1_0626_folding -> PAS_chr2-1_0626_misfolding  (cytoplasm)

11924. PAS_chr2-1_0626 Misfolding
   PAS_chr2-1_0626_misfolding -> PAS_chr2-1_0626_subunit  (cytoplasm)

11925. r_PAS_chr2-1_0626_subunit_degradation
   904 H2O + 904 ATP + PAS_chr2-1_0626_subunit -> 904 H+ + 904 Phosphate + 26 L-Glutamine + 45 L-Glutamate + 904 ADP + 15 L-Methionine + 55 L-Serine + 42 L-Alanine + 45 L-Aspartate + 47 Glycine + 30 L-Asparagine + 31 L-Arginine + 3 L-Tryptophan + 31 L-Phenylalanine + 46 L-Lysine + 17 L-Tyrosine + 35 L-Threonine + 11 L-Cysteine + 66 L-Leucine + 21 L-Histidine + 52 L-Valine + 27 L-Proline + 52 L-Isoleucine  (cytoplasm)

11926. PAS_chr2-1_0628 folding into c
   PAS_chr2-1_0628_peptide -> PAS_chr2-1_0628_folding  (cytoplasm)

11927. PAS_chr2-1_0628 Misfolding
   PAS_chr2-1_0628_folding -> PAS_chr2-1_0628_misfolding  (cytoplasm)

11928. PAS_chr2-1_0628 Misfolding
   PAS_chr2-1_0628_misfolding -> PAS_chr2-1_0628_subunit  (cytoplasm)

11929. r_PAS_chr2-1_0628_subunit_degradation
   445 H2O + 445 ATP + PAS_chr2-1_0628_subunit -> 445 H+ + 445 Phosphate + 16 L-Glutamine + 12 L-Glutamate + 445 ADP + 6 L-Methionine + 29 L-Serine + 19 L-Alanine + 23 L-Aspartate + 20 Glycine + 17 L-Asparagine + 14 L-Arginine + 3 L-Tryptophan + 16 L-Phenylalanine + 20 L-Lysine + 21 L-Tyrosine + 20 L-Threonine + 3 L-Cysteine + 37 L-Leucine + 4 L-Histidine + 27 L-Valine + 11 L-Proline + 26 L-Isoleucine  (cytoplasm)

11930. PAS_chr2-1_0637 folding into c
   PAS_chr2-1_0637_peptide -> PAS_chr2-1_0637_folding  (cytoplasm)

11931. PAS_chr2-1_0637 Misfolding
   PAS_chr2-1_0637_folding -> PAS_chr2-1_0637_misfolding  (cytoplasm)

11932. PAS_chr2-1_0637 Misfolding
   PAS_chr2-1_0637_misfolding -> PAS_chr2-1_0637_subunit  (cytoplasm)

11933. r_PAS_chr2-1_0637_subunit_degradation
   486 H2O + 486 ATP + PAS_chr2-1_0637_subunit -> 486 H+ + 486 Phosphate + 19 L-Glutamine + 25 L-Glutamate + 486 ADP + 8 L-Methionine + 27 L-Serine + 28 L-Alanine + 18 L-Aspartate + 34 Glycine + 18 L-Asparagine + 22 L-Arginine + 14 L-Phenylalanine + 19 L-Lysine + 9 L-Tyrosine + 25 L-Threonine + 5 L-Cysteine + 19 L-Leucine + 6 L-Histidine + 33 L-Valine + 23 L-Proline + 23 L-Isoleucine  (cytoplasm)

11934. PAS_chr2-1_0652 folding into c
   PAS_chr2-1_0652_peptide -> PAS_chr2-1_0652_folding  (cytoplasm)

11935. PAS_chr2-1_0652 Misfolding
   PAS_chr2-1_0652_folding -> PAS_chr2-1_0652_misfolding  (cytoplasm)

11936. PAS_chr2-1_0652 Misfolding
   PAS_chr2-1_0652_misfolding -> PAS_chr2-1_0652_subunit  (cytoplasm)

11937. r_PAS_chr2-1_0652_subunit_degradation
   1150 H2O + 1150 ATP + PAS_chr2-1_0652_subunit -> 1150 H+ + 1150 Phosphate + 31 L-Glutamine + 53 L-Glutamate + 1150 ADP + 12 L-Methionine + 74 L-Serine + 54 L-Alanine + 58 L-Aspartate + 38 Glycine + 49 L-Asparagine + 28 L-Arginine + 16 L-Tryptophan + 48 L-Phenylalanine + 58 L-Lysine + 29 L-Tyrosine + 64 L-Threonine + 8 L-Cysteine + 95 L-Leucine + 13 L-Histidine + 73 L-Valine + 30 L-Proline + 55 L-Isoleucine  (cytoplasm)

11938. PAS_chr2-1_0657 folding into c
   PAS_chr2-1_0657_peptide -> PAS_chr2-1_0657_folding  (cytoplasm)

11939. PAS_chr2-1_0657 Misfolding
   PAS_chr2-1_0657_folding -> PAS_chr2-1_0657_misfolding  (cytoplasm)

11940. PAS_chr2-1_0657 Misfolding
   PAS_chr2-1_0657_misfolding -> PAS_chr2-1_0657_subunit  (cytoplasm)

11941. r_PAS_chr2-1_0657_subunit_degradation
   609 H2O + 609 ATP + PAS_chr2-1_0657_subunit -> 609 H+ + 609 Phosphate + 18 L-Glutamine + 30 L-Glutamate + 609 ADP + 9 L-Methionine + 39 L-Serine + 41 L-Alanine + 21 L-Aspartate + 33 Glycine + 28 L-Asparagine + 15 L-Arginine + 3 L-Tryptophan + 13 L-Phenylalanine + 28 L-Lysine + 14 L-Tyrosine + 26 L-Threonine + 3 L-Cysteine + 49 L-Leucine + 11 L-Histidine + 35 L-Valine + 18 L-Proline + 36 L-Isoleucine  (cytoplasm)

11942. PAS_chr2-1_0659_Post_translation_PSTA_sec_RAC_complex
   PAS_chr2-1_0659_peptide -> PAS_chr2-1_0659_translocate_1  (cytoplasm)

11943. PAS_chr2-1_0659_Post_translation_PSTA_sec_Ssa1_Ydj1_Snl1_complex
   H2O + ATP + PAS_chr2-1_0659_translocate_1 -> H+ + Phosphate + ADP + PAS_chr2-1_0659_translocate_2  (cytoplasm)

11944. PAS_chr2-1_0659_Post_translation_PSTA_sec_SEC61SEC63C_complex
   PAS_chr2-1_0659_translocate_2 -> PAS_chr2-1_0659_translocate_3  (cytoplasm)

11945. PAS_chr2-1_0659_ERNG_NG_OSTC_complex ER N-glycosylation
   (Glc)3(GlcNAc)2(Man)9(PP-Dol)1 + PAS_chr2-1_0659 -> Dolichyl phosphate + PAS_chr2-1_0659_G3M9  (endoplasmic reticulum)

11946. PAS_chr2-1_0659_ERNG_FLI_NG_Cwh41p_complex ER Glycan trimming I
   H2O + PAS_chr2-1_0659_G3M9 -> D-Glucose + PAS_chr2-1_0659_G2M9  (endoplasmic reticulum)

11947. PAS_chr2-1_0659_ERNG_FLII_NG_Rot2p_complex ER Glycan trimming II
   H2O + PAS_chr2-1_0659_G2M9 -> D-Glucose + PAS_chr2-1_0659_G1M9  (endoplasmic reticulum)

11948. PAS_chr2-1_0659_ERNG_FLIII_NG_Rot2p_complex ER Glycan trimming III
   H2O + PAS_chr2-1_0659_G1M9 -> D-Glucose + PAS_chr2-1_0659_M9  (endoplasmic reticulum)